One subsystem of Blautia hydrogenotrophica DSM 10507 (MGXlab/DNNGIOR), a genome-scale metabolic model of Blautia hydrogenotrophica DSM 10507: 12 reactions and 15 genes.

1. 3-deoxy-D-arabino-heptulosonate 7-phosphate synthetase, EC 2.5.1.54
   D-Erythrose 4-phosphate + Water + Phosphoenolpyruvate → 2-Dehydro-3-deoxy-D-arabino-heptonate 7-phosphate + hydrogenphosphate  (cytoplasm)
   Genes: 476272.5.peg.1737 and 476272.5.peg.1746

2. 3-dehydroquinate synthase, EC 4.2.3.4
   2-Dehydro-3-deoxy-D-arabino-heptonate 7-phosphate → 3-Dehydroquinate + hydrogenphosphate  (cytoplasm)
   Genes: 476272.5.peg.1748

3. 3-dehydroquinate dehydratase, irreversible, EC 4.2.1.10
   3-Dehydroquinate → 3-Dehydroshikimate + Water  (cytoplasm)
   Genes: 476272.5.peg.2471

4. shikimate dehydrogenase, EC 1.1.1.25, 1.1.1.282
   3-Dehydroshikimate + proton + Nicotinamide adenine dinucleotide phosphate - reduced ⇌ Nicotinamide adenine dinucleotide phosphate + Shikimate  (cytoplasm)
   Genes: 476272.5.peg.1752

5. shikimate kinase, EC 2.7.1.71
   ATP + Shikimate → ADP + proton + Shikimate 5-phosphate  (cytoplasm)
   Genes: 476272.5.peg.1752 or 476272.5.peg.3167 or 476272.5.peg.677

6. 3-phosphoshikimate 1-carboxyvinyltransferase, EC 2.5.1.19
   Phosphoenolpyruvate + Shikimate 5-phosphate ⇌ 5-O-(1-Carboxyvinyl)-3-phosphoshikimate + hydrogenphosphate  (cytoplasm)
   Genes: 476272.5.peg.1749

7. chorismate synthase, EC 4.2.3.5
   5-O-(1-Carboxyvinyl)-3-phosphoshikimate → chorismate + hydrogenphosphate  (cytoplasm)
   Genes: 476272.5.peg.1750

8. chorismate mutase, EC 5.4.99.5
   chorismate → Prephenate  (cytoplasm)
   Genes: 476272.5.peg.1751

9. L-arogenate:2-oxoglutarate aminotransferase
   L-Arogenate + Oxaloacetate ⇌ L-aspartate(1-) + Prephenate  (cytoplasm)
   Genes: 476272.5.peg.1445 or 476272.5.peg.2996

10. prephenate dehydratase, EC 4.2.1.51, 4.2.1.91
   proton + Prephenate → carbon dioxide + Water + keto-phenylpyruvate  (cytoplasm)
   Genes: 476272.5.peg.1751

11. Phenylalanine Transaminase, EC 2.6.1.1, 2.6.1.5, 2.6.1.57
   2-Oxoglutarate + L-phenylalanine ⇌ L-glutamate(1-) + keto-phenylpyruvate  (cytoplasm)
   Genes: 476272.5.peg.894 or 476272.5.peg.2996 or 476272.5.peg.3068

12. 4-hydroxy-2-oxopentanoate aldolase, EC 4.1.2, 4.1.2.n4, 4.1.3.39
   4-Hydroxy-2-oxopentanoate → acetaldehyde + pyruvate  (cytoplasm)
   Genes: 476272.5.peg.1288

Subsystem: Phenylalanine metabolism